A KEGG organism pathway
Organism: Marinobacter sp. Arc7-DN-1 (Prokaryotes > Bacteria > other Gammaproteobacteria > Marinobacter) (part 3 of 3)
Genes are placed on KEGG's reference pathway by orthology. The organism may not use every step.

Further reactions:
* L-Glutamate 5-semialdehyde <=> L-Glutamyl 5-phosphate. L-Glutamate 5-semialdehyde + Orthophosphate + NADP+ <=> L-Glutamyl 5-phosphate + NADPH + H+ (R03313, EC 1.2.1.41). Catalysed by glutamate-5-semialdehyde dehydrogenase: D0851_17070.
* N-Acetyl-L-glutamate 5-semialdehyde <=> N-Acetyl-L-glutamate 5-phosphate. N-Acetyl-L-glutamate 5-semialdehyde + Orthophosphate + NADP+ <=> N-Acetyl-L-glutamate 5-phosphate + NADPH + H+ (R03443, EC 1.2.1.38). Catalysed by N-acetyl-gamma-glutamyl-phosphate reductase: D0851_15475.
* L-Ornithine <=> Putrescine. L-Ornithine <=> Putrescine + CO2 (R00670, EC 4.1.1.17). Catalysed by ornithine decarboxylase: D0851_12180.
* S-Adenosylmethioninamine + Putrescine <=> Spermidine. S-Adenosylmethioninamine + Putrescine <=> 5'-Methylthioadenosine + Spermidine (R01920, EC 2.5.1.16). Catalysed by spermidine synthase: D0851_11935, D0851_15060.
* sn-Glycerol 3-phosphate <=> Glycerone phosphate. sn-Glycerol 3-phosphate + NAD+ <=> Glycerone phosphate + NADH + H+ (R00842, EC 1.1.1.94). Catalysed by glycerol-3-phosphate dehydrogenase (NAD(P)+): D0851_02335.
* sn-Glycerol 3-phosphate <=> Glycerone phosphate. sn-Glycerol 3-phosphate + NADP+ <=> Glycerone phosphate + NADPH + H+ (R00844, EC 1.1.1.94). Catalysed by glycerol-3-phosphate dehydrogenase (NAD(P)+): D0851_02335.
* sn-Glycerol 3-phosphate <=> Glycerone phosphate. sn-Glycerol 3-phosphate + FAD <=> Glycerone phosphate + FADH2 (R00848, EC 1.1.5.3). Catalysed by glycerol-3-phosphate dehydrogenase: D0851_01340, D0851_04015.
* sn-Glycerol 3-phosphate <=> 1-Acyl-sn-glycerol 3-phosphate. sn-Glycerol 3-phosphate + Acyl-CoA <=> 1-Acyl-sn-glycerol 3-phosphate + CoA (R00851, EC 2.3.1.15). Catalysed by glycerol-3-phosphate O-acyltransferase: plsB (D0851_17770).
* sn-Glycerol 3-phosphate <=> 1-Acyl-sn-glycerol 3-phosphate. Acyl phosphate + sn-Glycerol 3-phosphate <=> 1-Acyl-sn-glycerol 3-phosphate + Orthophosphate (R12241, EC 2.3.1.275). Catalysed by acyl phosphate:glycerol-3-phosphate acyltransferase: plsY (D0851_15330).
* D-Ribulose 5-phosphate <=> D-Xylulose 5-phosphate (R01529, EC 5.1.3.1). Catalysed by ribulose-phosphate 3-epimerase: D0851_10440.
* 2-Polyprenyl-6-methoxyphenol <=> 2-Polyprenyl-6-methoxy-1,4-benzoquinone. 2-Polyprenyl-6-methoxyphenol + Oxygen <=> 2-Polyprenyl-6-methoxy-1,4-benzoquinone + H2O (R08773, EC 1.14.13.-). Catalysed by 2-octaprenyl-6-methoxyphenol hydroxylase: D0851_10045.
* 2-Polyprenyl-6-methoxy-1,4-benzoquinone <=> 2-Polyprenyl-3-methyl-6-methoxy-1,4-benzoquinone. 2-Polyprenyl-6-methoxy-1,4-benzoquinone + S-Adenosyl-L-methionine <=> 2-Polyprenyl-3-methyl-6-methoxy-1,4-benzoquinone + S-Adenosyl-L-homocysteine (R08774). Catalysed by demethylmenaquinone methyltransferase / 2-methoxy-6-polyprenyl-1,4-benzoquinol methylase: ubiE.
* 2-Polyprenyl-3-methyl-6-methoxy-1,4-benzoquinone <=> 2-Polyprenyl-3-methyl-5-hydroxy-6-methoxy-1,4-benzoquinone. 2-Polyprenyl-3-methyl-6-methoxy-1,4-benzoquinone + Reduced acceptor + Oxygen <=> 2-Polyprenyl-3-methyl-5-hydroxy-6-methoxy-1,4-benzoquinone + Acceptor + H2O (R08775, EC 1.14.13.-). Catalysed by 3-demethoxyubiquinol 3-hydroxylase: D0851_10905.
* D-Fructose 6-phosphate <=> D-Fructose 1,6-bisphosphate. ATP + D-Fructose 6-phosphate <=> ADP + D-Fructose 1,6-bisphosphate (R00756, EC 2.7.1.11). Catalysed by 6-phosphofructokinase 2: D0851_00180; ATP-dependent phosphofructokinase / diphosphate-dependent phosphofructokinase: D0851_17135.
* D-Fructose 1,6-bisphosphate <=> Glycerone phosphate + D-Glyceraldehyde 3-phosphate (R01068, EC 4.1.2.13). Catalysed by fructose-bisphosphate aldolase, class I: D0851_00435; fructose-bisphosphate aldolase, class II: D0851_07900.
* D-Glyceraldehyde 3-phosphate <=> Glycerone phosphate (R01015, EC 5.3.1.1). Catalysed by triosephosphate isomerase (TIM): D0851_03960, D0851_09355.
* D-Glyceraldehyde 3-phosphate <=> 3-Phospho-D-glyceroyl phosphate. D-Glyceraldehyde 3-phosphate + Orthophosphate + NAD+ <=> 3-Phospho-D-glyceroyl phosphate + NADH + H+ (R01061, EC 1.2.1.12, 1.2.1.59). Catalysed by glyceraldehyde 3-phosphate dehydrogenase (phosphorylating): gap (D0851_04045), D0851_04525; glyceraldehyde-3-phosphate dehydrogenase (NAD(P)+) (phosphorylating): D0851_08505.
* D-Glyceraldehyde 3-phosphate <=> 3-Phospho-D-glyceroyl phosphate. D-Glyceraldehyde 3-phosphate + Orthophosphate + NADP+ <=> 3-Phospho-D-glyceroyl phosphate + NADPH + H+ (R01063, EC 1.2.1.59). Catalysed by glyceraldehyde-3-phosphate dehydrogenase (NAD(P)+) (phosphorylating): D0851_08505.
* D-Glyceraldehyde 3-phosphate + D-Fructose 6-phosphate <=> D-Erythrose 4-phosphate + D-Xylulose 5-phosphate. D-Fructose 6-phosphate + D-Glyceraldehyde 3-phosphate <=> D-Erythrose 4-phosphate + D-Xylulose 5-phosphate (R01067, EC 2.2.1.1). Catalysed by transketolase: tkt (D0851_07915).
* D-Glyceraldehyde 3-phosphate + Sedoheptulose 7-phosphate <=> D-Xylulose 5-phosphate + D-Ribose 5-phosphate. Sedoheptulose 7-phosphate + D-Glyceraldehyde 3-phosphate <=> D-Ribose 5-phosphate + D-Xylulose 5-phosphate (R01641, EC 2.2.1.1). Catalysed by transketolase: tkt.
* D-Ribose 5-phosphate <=> 5-Phospho-alpha-D-ribose 1-diphosphate. ATP + D-Ribose 5-phosphate <=> AMP + 5-Phospho-alpha-D-ribose 1-diphosphate (R01049, EC 2.7.6.1). Catalysed by ribose-phosphate pyrophosphokinase: D0851_17285.
* D-Ribose 5-phosphate <=> D-Ribulose 5-phosphate (R01056, EC 5.3.1.6). Catalysed by ribose 5-phosphate isomerase A: rpiA (D0851_10085).
* D-Glyceraldehyde 3-phosphate + Sedoheptulose 7-phosphate <=> D-Erythrose 4-phosphate + D-Fructose 6-phosphate. Sedoheptulose 7-phosphate + D-Glyceraldehyde 3-phosphate <=> D-Erythrose 4-phosphate + D-Fructose 6-phosphate (R08575, EC 2.2.1.2). Catalysed by transaldolase: tal (D0851_04460).
* D-Fructose 6-phosphate <=> D-Fructose 1,6-bisphosphate. Diphosphate + D-Fructose 6-phosphate <=> Orthophosphate + D-Fructose 1,6-bisphosphate (R00764, EC 2.7.1.90). Catalysed by ATP-dependent phosphofructokinase / diphosphate-dependent phosphofructokinase: D0851_17135.
* 2-Oxoadipate <=> Glutaryl-CoA. 2-Oxoadipate + CoA + NAD+ <=> Glutaryl-CoA + CO2 + NADH + H+ (R01933, EC 1.2.1.-). Catalysed by dihydrolipoyl dehydrogenase: lpdA, D0851_10290; 2-oxoglutarate dehydrogenase E2 component (dihydrolipoamide succinyltransferase): D0851_00965.
* Glutaryl-CoA <=> Crotonoyl-CoA. Glutaryl-CoA + Electron-transferring flavoprotein <=> Crotonoyl-CoA + Reduced electron-transferring flavoprotein + CO2 (R02488, EC 1.3.8.6). Catalysed by glutaryl-CoA dehydrogenase: D0851_13700.
* Indole <=> L-Tryptophan. L-Serine + Indole <=> L-Tryptophan + H2O (R00674, EC 4.2.1.20). Catalysed by tryptophan synthase alpha chain: D0851_02635; tryptophan synthase beta chain: trpB; tryptophan synthase beta chain: D0851_08015.
* S-Adenosyl-L-methionine <=> S-Adenosylmethioninamine. S-Adenosyl-L-methionine + H+ <=> S-Adenosylmethioninamine + CO2 (R00178, EC 4.1.1.50). Catalysed by S-adenosylmethionine decarboxylase: speD (D0851_10550).
* Urea <=> Urea-1-carboxylate. ATP + Urea + HCO3- <=> ADP + Orthophosphate + Urea-1-carboxylate (R00774, EC 6.3.4.6). Catalysed by urea/guanidine carboxylase: D0851_07780, D0851_07785, uca (D0851_09810).
* Urea-1-carboxylate <=> CO2. Urea-1-carboxylate + H2O <=> 2 CO2 + 2 Ammonia (R00005, EC 3.5.1.54). Catalysed by allophanate hydrolase: atzF (D0851_07775).
* L-Arginine <=> L-Citrulline. L-Arginine + H2O <=> L-Citrulline + Ammonia (R00552, EC 3.5.3.6). Catalysed by arginine deiminase: D0851_13945.
* L-Arginine <=> Agmatine. L-Arginine <=> Agmatine + CO2 (R00566, EC 4.1.1.19). Catalysed by arginine decarboxylase: D0851_15055.
* Prephenate <=> 3-(4-Hydroxyphenyl)pyruvate. Prephenate + NAD+ <=> 3-(4-Hydroxyphenyl)pyruvate + CO2 + NADH + H+ (R01728, EC 1.3.1.12). Catalysed by cyclohexadieny/prephenate dehydrogenase / 3-phosphoshikimate 1-carboxyvinyltransferase: D0851_00260.
* Isocitrate <=> Oxalosuccinate. Isocitrate + NADP+ <=> Oxalosuccinate + NADPH + H+ (R01899, EC 1.1.1.42). Catalysed by isocitrate dehydrogenase: D0851_12115.
* Oxalosuccinate <=> 2-Oxoglutarate. Oxalosuccinate <=> 2-Oxoglutarate + CO2 (R00268, EC 1.1.1.42). Catalysed by isocitrate dehydrogenase: D0851_12115.
* (S)-Malate <=> Oxaloacetate. (S)-Malate + Quinone <=> Oxaloacetate + Hydroquinone (R00361, EC 1.1.5.4). Catalysed by malate dehydrogenase (quinone): D0851_01495, mqo (D0851_09700).
* (S)-Malate <=> Fumarate. (S)-Malate <=> Fumarate + H2O (R01082, EC 4.2.1.2). Catalysed by fumarate hydratase, class I: D0851_19115; fumarate hydratase, class II: D0851_09740.
* D-Glucose 1-phosphate <=> alpha-D-Glucose 6-phosphate (R00959, EC 5.4.2.2). Catalysed by phosphoglucomutase: D0851_02210; phosphomannomutase / phosphoglucomutase: D0851_10595.
* alpha-D-Glucose 6-phosphate <=> beta-D-Glucose 6-phosphate (R02739, EC 5.1.3.15, 5.3.1.9). Catalysed by glucose-6-phosphate 1-epimerase: D0851_02930; glucose-6-phosphate isomerase: D0851_15345.
* beta-D-Glucose 6-phosphate <=> D-Glucono-1,5-lactone 6-phosphate. beta-D-Glucose 6-phosphate + NADP+ <=> D-Glucono-1,5-lactone 6-phosphate + NADPH + H+ (R02736, EC 1.1.1.363, 1.1.1.49). Catalysed by glucose-6-phosphate 1-dehydrogenase: zwf (D0851_02215), zwf (D0851_04065).
* D-Glucono-1,5-lactone 6-phosphate <=> 6-Phospho-D-gluconate. D-Glucono-1,5-lactone 6-phosphate + H2O <=> 6-Phospho-D-gluconate (R02035, EC 3.1.1.31). Catalysed by 6-phosphogluconolactonase: pgl (D0851_04060).
* 6-Phospho-D-gluconate <=> D-Ribulose 5-phosphate. 6-Phospho-D-gluconate + NADP+ <=> D-Ribulose 5-phosphate + CO2 + NADPH + H+ (R01528, EC 1.1.1.44). Catalysed by 6-phosphogluconate dehydrogenase: gnd (D0851_02220).
* 6-Phospho-D-gluconate <=> D-Ribulose 5-phosphate. 6-Phospho-D-gluconate + NAD+ <=> D-Ribulose 5-phosphate + CO2 + NADH + H+ (R10221, EC 1.1.1.343). Catalysed by 6-phosphogluconate dehydrogenase: gnd.
* beta-D-Glucose 6-phosphate <=> D-Glucono-1,5-lactone 6-phosphate. beta-D-Glucose 6-phosphate + NAD+ <=> D-Glucono-1,5-lactone 6-phosphate + NADH + H+ (R10907, EC 1.1.1.363). Catalysed by glucose-6-phosphate 1-dehydrogenase: zwf.
* alpha-D-Glucose 6-phosphate <=> beta-D-Fructose 6-phosphate (R02740, EC 5.3.1.9). Catalysed by glucose-6-phosphate isomerase: D0851_15345.
* alpha-D-Glucose 6-phosphate <=> D-Fructose 6-phosphate (R13199, EC 5.3.1.9). Catalysed by glucose-6-phosphate isomerase: D0851_15345.
* D-Glucose 1-phosphate <=> D-Glucose 6-phosphate (R08639, EC 5.4.2.2). Catalysed by phosphoglucomutase: D0851_02210; phosphomannomutase / phosphoglucomutase: D0851_10595.
* D-Glucose 6-phosphate <=> D-Glucose. ATP + D-Glucose <=> ADP + D-Glucose 6-phosphate (R00299, EC 2.7.1.2). Catalysed by glucokinase: D0851_04035.
* D-Glucose 6-phosphate <=> D-Fructose 6-phosphate (R00771, EC 5.3.1.9). Catalysed by glucose-6-phosphate isomerase: D0851_15345.
* 1D-myo-Inositol 3-phosphate <=> myo-Inositol. 1D-myo-Inositol 3-phosphate + H2O <=> myo-Inositol + Orthophosphate (R01187, EC 3.1.3.25). Catalysed by myo-inositol-1(or 4)-monophosphatase: D0851_00765, D0851_10375.
* Starch <=> D-Glucose 1-phosphate. Starch + Orthophosphate <=> Amylose + D-Glucose 1-phosphate (R02111, EC 2.4.1.1). Catalysed by glycogen phosphorylase: D0851_02105, glgP (D0851_04990); 4-alpha-glucanotransferase: malQ (D0851_02080).
* L-Homoserine <=> O-Succinyl-L-homoserine. Succinyl-CoA + L-Homoserine <=> CoA + O-Succinyl-L-homoserine (R01777, EC 2.3.1.46). Catalysed by homoserine O-acetyltransferase/O-succinyltransferase: D0851_15115.
* Succinate <=> Succinyl-CoA. ATP + Succinate + CoA <=> ADP + Orthophosphate + Succinyl-CoA (R00405, EC 6.2.1.5). Catalysed by succinyl-CoA synthetase alpha subunit: D0851_00980; succinyl-CoA synthetase beta subunit: D0851_00975.
* Succinate <=> Fumarate. Quinone + Succinate <=> Hydroquinone + Fumarate (R02164, EC 1.3.5.1). Catalysed by succinate dehydrogenase flavoprotein subunit: D0851_00950; succinate dehydrogenase iron-sulfur subunit: D0851_00955, D0851_08280; succinate dehydrogenase cytochrome b subunit: sdhC (D0851_00940); succinate dehydrogenase membrane anchor subunit: sdhD (D0851_00945).
* L-Threonine <=> 2-Oxobutanoate. L-Threonine <=> 2-Oxobutanoate + Ammonia (R00996, EC 4.3.1.19). Catalysed by threonine dehydratase: ilvA.
* beta-Citronellol <=> (R)-(+)-Citronellal. beta-Citronellol + NAD+ <=> (R)-(+)-Citronellal + NADH + H+ (R10125, EC 1.1.1.-). Catalysed by citronellol/citronellal dehydrogenase: D0851_06230; citronellol/citronellal dehydrogenase: D0851_06255.
* Fe-coproporphyrin III <=> Coproporphyrin III. Fe-coproporphyrin III + 2 H+ <=> Coproporphyrin III + Fe2+ (R11329, EC 4.99.1.9). Catalysed by protoporphyrin/coproporphyrin ferrochelatase: D0851_02420.
* Aminofructose 6-phosphate <=> Iminoerythrose 4-phosphate. Aminofructose 6-phosphate + D-Ribose 5-phosphate <=> Iminoerythrose 4-phosphate + Sedoheptulose 7-phosphate (R06590, EC 2.2.1.1). Catalysed by transketolase: tkt.
* AMP <=> ADP. ATP + AMP <=> 2 ADP (R00127, EC 2.7.4.3). Catalysed by adenylate kinase: D0851_17750.
* IMP <=> 1-(5'-Phosphoribosyl)-5-formamido-4-imidazolecarboxamide. IMP + H2O <=> 1-(5'-Phosphoribosyl)-5-formamido-4-imidazolecarboxamide (R01127, EC 3.5.4.10). Catalysed by phosphoribosylaminoimidazolecarboxamide formyltransferase / IMP cyclohydrolase: purH (D0851_10155).
* IMP <=> Xanthosine 5'-phosphate. IMP + NAD+ + H2O <=> Xanthosine 5'-phosphate + NADH + H+ (R01130, EC 1.1.1.205). Catalysed by IMP dehydrogenase: D0851_03545.
* Xanthosine 5'-phosphate <=> Xanthine. Xanthosine 5'-phosphate + Diphosphate <=> Xanthine + 5-Phospho-alpha-D-ribose 1-diphosphate (R02142, EC 2.4.2.8). Catalysed by hypoxanthine phosphoribosyltransferase: D0851_10755.
* Xanthosine 5'-phosphate <=> Xanthosine. Xanthosine 5'-phosphate + H2O <=> Xanthosine + Orthophosphate (R02719, EC 3.1.3.5). Catalysed by 5'/3'-nucleotidase: surE (D0851_19830).
* Xanthosine <=> Xanthine. Xanthosine + Orthophosphate <=> Xanthine + alpha-D-Ribose 1-phosphate (R02297, EC 2.4.2.1). Catalysed by purine/pyrimidine-nucleoside phosphorylase: D0851_06440.
* L-Asparagine <=> L-Aspartate. L-Asparagine + H2O <=> L-Aspartate + Ammonia (R00485, EC 3.5.1.1). Catalysed by L-asparaginase: D0851_10795.
* Sulfate <=> Adenylyl sulfate. ATP + Sulfate <=> Diphosphate + Adenylyl sulfate (R00529, EC 2.7.7.4). Catalysed by sulfate adenylyltransferase subunit 1: cysN (D0851_05335), cysN (D0851_05900); sulfate adenylyltransferase subunit 2: cysD (D0851_05340), cysD (D0851_05895).
* L-Asparagine <=> L-Aspartate. ATP + L-Aspartate + L-Glutamine + H2O <=> AMP + Diphosphate + L-Asparagine + L-Glutamate (R00578, EC 6.3.5.4). Catalysed by asparagine synthase (glutamine-hydrolysing): asnB (D0851_02985).
* N-Acetylornithine <=> L-Ornithine. N-Acetylornithine + H2O <=> Acetate + L-Ornithine (R00669, EC 3.5.1.16). Catalysed by acetylornithine deacetylase: D0851_10580.
* Ethanol <=> Acetaldehyde. Ethanol + NAD+ <=> Acetaldehyde + NADH + H+ (R00754, EC 1.1.1.1). Catalysed by S-(hydroxymethyl)glutathione dehydrogenase / alcohol dehydrogenase: D0851_14115.
* 5-Phosphoribosylamine <=> 5-Phospho-alpha-D-ribose 1-diphosphate. 5-Phosphoribosylamine + Diphosphate + L-Glutamate <=> L-Glutamine + 5-Phospho-alpha-D-ribose 1-diphosphate + H2O (R01072, EC 2.4.2.14). Catalysed by amidophosphoribosyltransferase: D0851_02610.
* L-Leucine <=> 4-Methyl-2-oxopentanoate. L-Leucine + H2O + NAD+ <=> 4-Methyl-2-oxopentanoate + Ammonia + NADH + H+ (R01088, EC 1.4.1.9). Catalysed by leucine dehydrogenase: D0851_06515.
* L-Leucine <=> 4-Methyl-2-oxopentanoate. L-Leucine + 2-Oxoglutarate <=> 4-Methyl-2-oxopentanoate + L-Glutamate (R01090, EC 2.6.1.42). Catalysed by branched-chain amino acid aminotransferase: D0851_15965.
* Butanoyl-CoA <=> Crotonoyl-CoA. Butanoyl-CoA + FAD <=> FADH2 + Crotonoyl-CoA (R01175, EC 1.3.8.7). Catalysed by acyl-CoA dehydrogenase: D0851_01270, D0851_10090, D0851_17865.
* beta-D-Glucose <=> beta-D-Glucose 6-phosphate. ATP + beta-D-Glucose <=> ADP + beta-D-Glucose 6-phosphate (R01600, EC 2.7.1.2). Catalysed by glucokinase: D0851_04035.
* alpha-D-Glucose <=> alpha-D-Glucose 6-phosphate. ATP + alpha-D-Glucose <=> ADP + alpha-D-Glucose 6-phosphate (R01786, EC 2.7.1.2). Catalysed by glucokinase: D0851_04035.
* (S)-3-Hydroxybutanoyl-CoA <=> Acetoacetyl-CoA. (S)-3-Hydroxybutanoyl-CoA + NAD+ <=> Acetoacetyl-CoA + NADH + H+ (R01975, EC 1.1.1.35). Catalysed by 3-hydroxyacyl-CoA dehydrogenase / enoyl-CoA hydratase / 3-hydroxybutyryl-CoA epimerase: D0851_19560; 3-hydroxyacyl-CoA dehydrogenase / enoyl-CoA hydratase / 3-hydroxybutyryl-CoA epimerase / enoyl-CoA isomerase: fadB (D0851_00905).
* Long-chain acyl-CoA <=> Long-chain alcohol. Long-chain acyl-CoA + 2 NADPH + 2 H+ <=> Long-chain alcohol + 2 NADP+ + CoA (R10104, EC 1.2.1.84). Catalysed by alcohol-forming fatty acyl-CoA reductase: D0851_17810; alcohol-forming fatty acyl-CoA reductase: D0851_19465.
* Long-chain alcohol <=> Wax ester. Long-chain acyl-CoA + Long-chain alcohol <=> CoA + Wax ester (R13459, EC 2.3.1.75). Catalysed by wax synthase / diacylglycerol O-acyltransferase: D0851_08035, D0851_09455, D0851_09970, D0851_11565, D0851_16290.
* (R,R)-Butane-2,3-diol <=> (R)-Acetoin. (R,R)-Butane-2,3-diol + NAD+ <=> (R)-Acetoin + NADH + H+ (R02946, EC 1.1.1.4). Catalysed by meso-butanediol dehydrogenase / (S,S)-butanediol dehydrogenase / diacetyl reductase: D0851_08840.
* (S)-3-Hydroxybutanoyl-CoA <=> Crotonoyl-CoA. (S)-3-Hydroxybutanoyl-CoA <=> Crotonoyl-CoA + H2O (R03026, EC 4.2.1.17). Catalysed by 3-hydroxyacyl-CoA dehydrogenase / enoyl-CoA hydratase / 3-hydroxybutyryl-CoA epimerase: D0851_19560; 3-hydroxyacyl-CoA dehydrogenase / enoyl-CoA hydratase / 3-hydroxybutyryl-CoA epimerase / enoyl-CoA isomerase: fadB.
* (S)-2-Methylbutanoyl-CoA <=> 2-Methylbut-2-enoyl-CoA. (S)-2-Methylbutanoyl-CoA + Acceptor <=> 2-Methylbut-2-enoyl-CoA + Reduced acceptor (R03172, EC 1.3.8.7). Catalysed by acyl-CoA dehydrogenase: D0851_01270, D0851_10090, D0851_17865.
* Links (S)-2-Methylbutanoyl-CoA and CoA. (S)-2-Methylbutanoyl-CoA + Enzyme N6-(dihydrolipoyl)lysine <=> CoA + [Dihydrolipoyllysine-residue (2-methylpropanoyl)transferase] S-(2-methylbutanoyl)dihydrolipoyllysine (R03174, EC 2.3.1.168). Catalysed by 2-oxoisovalerate dehydrogenase E2 component (dihydrolipoyl transacylase): D0851_14700.
* (S,S)-Butane-2,3-diol <=> (S)-Acetoin. (S,S)-Butane-2,3-diol + NAD+ <=> (S)-Acetoin + NADH + H+ (R03707, EC 1.1.1.76). Catalysed by meso-butanediol dehydrogenase / (S,S)-butanediol dehydrogenase / diacetyl reductase: D0851_08840.
* 5-Phosphoribosylamine <=> 5'-Phosphoribosylglycinamide. ATP + 5-Phosphoribosylamine + Glycine <=> ADP + Orthophosphate + 5'-Phosphoribosylglycinamide (R04144, EC 6.3.4.13). Catalysed by phosphoribosylamine---glycine ligase: D0851_10160.
* 5'-Phosphoribosylglycinamide <=> 5'-Phosphoribosyl-N-formylglycinamide. 10-Formyltetrahydrofolate + 5'-Phosphoribosylglycinamide <=> Tetrahydrofolate + 5'-Phosphoribosyl-N-formylglycinamide (R04325, EC 2.1.2.2). Catalysed by phosphoribosylglycinamide formyltransferase 1: D0851_19925.
* 5'-Phosphoribosyl-N-formylglycinamide <=> 2-(Formamido)-N1-(5'-phosphoribosyl)acetamidine. ATP + 5'-Phosphoribosyl-N-formylglycinamide + L-Glutamine + H2O <=> ADP + Orthophosphate + 2-(Formamido)-N1-(5'-phosphoribosyl)acetamidine + L-Glutamate (R04463, EC 6.3.5.3). Catalysed by phosphoribosylformylglycinamidine synthase: D0851_19590.
* 2-(Formamido)-N1-(5'-phosphoribosyl)acetamidine <=> Aminoimidazole ribotide. ATP + 2-(Formamido)-N1-(5'-phosphoribosyl)acetamidine <=> ADP + Orthophosphate + Aminoimidazole ribotide (R04208, EC 6.3.3.1). Catalysed by phosphoribosylformylglycinamidine cyclo-ligase: D0851_19930.
* Aminoimidazole ribotide <=> 5-Carboxyamino-1-(5-phospho-D-ribosyl)imidazole. ATP + Aminoimidazole ribotide + HCO3- <=> ADP + Orthophosphate + 5-Carboxyamino-1-(5-phospho-D-ribosyl)imidazole (R07404, EC 6.3.4.18). Catalysed by 5-(carboxyamino)imidazole ribonucleotide synthase: D0851_05070.
* 5-Carboxyamino-1-(5-phospho-D-ribosyl)imidazole <=> 1-(5-Phospho-D-ribosyl)-5-amino-4-imidazolecarboxylate (R07405, EC 5.4.99.18). Catalysed by 5-(carboxyamino)imidazole ribonucleotide mutase: purE (D0851_05065).
* 1-(5-Phospho-D-ribosyl)-5-amino-4-imidazolecarboxylate <=> 1-(5'-Phosphoribosyl)-5-amino-4-(N-succinocarboxamide)-imidazole. ATP + 1-(5-Phospho-D-ribosyl)-5-amino-4-imidazolecarboxylate + L-Aspartate <=> ADP + Orthophosphate + 1-(5'-Phosphoribosyl)-5-amino-4-(N-succinocarboxamide)-imidazole (R04591, EC 6.3.2.6). Catalysed by phosphoribosylaminoimidazole-succinocarboxamide synthase: D0851_03350.
* 1-(5'-Phosphoribosyl)-5-amino-4-(N-succinocarboxamide)-imidazole <=> 1-(5'-Phosphoribosyl)-5-amino-4-imidazolecarboxamide. 1-(5'-Phosphoribosyl)-5-amino-4-(N-succinocarboxamide)-imidazole <=> Fumarate + 1-(5'-Phosphoribosyl)-5-amino-4-imidazolecarboxamide (R04559, EC 4.3.2.2). Catalysed by adenylosuccinate lyase: D0851_03720.
* 1-(5'-Phosphoribosyl)-5-amino-4-imidazolecarboxamide <=> 1-(5'-Phosphoribosyl)-5-formamido-4-imidazolecarboxamide. 10-Formyltetrahydrofolate + 1-(5'-Phosphoribosyl)-5-amino-4-imidazolecarboxamide <=> Tetrahydrofolate + 1-(5'-Phosphoribosyl)-5-formamido-4-imidazolecarboxamide (R04560, EC 2.1.2.3). Catalysed by phosphoribosylaminoimidazolecarboxamide formyltransferase / IMP cyclohydrolase: purH.
* 5'-Phosphoribosylglycinamide <=> 5'-Phosphoribosyl-N-formylglycinamide. Formate + ATP + 5'-Phosphoribosylglycinamide <=> ADP + Orthophosphate + 5'-Phosphoribosyl-N-formylglycinamide (R06974, EC 6.3.1.21). Catalysed by phosphoribosylglycinamide formyltransferase 2: D0851_19645.
* (2S,3S)-3-Hydroxy-2-methylbutanoyl-CoA <=> 2-Methylacetoacetyl-CoA. (2S,3S)-3-Hydroxy-2-methylbutanoyl-CoA + NAD+ <=> 2-Methylacetoacetyl-CoA + NADH + H+ (R04203, EC 1.1.1.35). Catalysed by 3-hydroxyacyl-CoA dehydrogenase / enoyl-CoA hydratase / 3-hydroxybutyryl-CoA epimerase: D0851_19560; 3-hydroxyacyl-CoA dehydrogenase / enoyl-CoA hydratase / 3-hydroxybutyryl-CoA epimerase / enoyl-CoA isomerase: fadB.
* (2S,3S)-3-Hydroxy-2-methylbutanoyl-CoA <=> 2-Methylbut-2-enoyl-CoA. (2S,3S)-3-Hydroxy-2-methylbutanoyl-CoA <=> 2-Methylbut-2-enoyl-CoA + H2O (R04204, EC 4.2.1.17). Catalysed by 3-hydroxyacyl-CoA dehydrogenase / enoyl-CoA hydratase / 3-hydroxybutyryl-CoA epimerase: D0851_19560; 3-hydroxyacyl-CoA dehydrogenase / enoyl-CoA hydratase / 3-hydroxybutyryl-CoA epimerase / enoyl-CoA isomerase: fadB.
* 2-Octaprenyl-6-methoxy-1,4-benzoquinone <=> 2-Octaprenyl-3-methyl-6-methoxy-1,4-benzoquinone. 2-Octaprenyl-6-methoxy-1,4-benzoquinone + S-Adenosyl-L-methionine <=> 2-Octaprenyl-3-methyl-6-methoxy-1,4-benzoquinone + S-Adenosyl-L-homocysteine (R04990). Catalysed by demethylmenaquinone methyltransferase / 2-methoxy-6-polyprenyl-1,4-benzoquinol methylase: ubiE.
* Ethanol <=> Acetaldehyde. Ethanol + 2 Ferricytochrome c <=> 2 Ferrocytochrome c + Acetaldehyde + 2 H+ (R05198, EC 1.1.2.8). Catalysed by alcohol dehydrogenase (cytochrome c): D0851_09845.
* 2-Octaprenyl-3-methyl-5-hydroxy-6-methoxy-1,4-benzoquinone <=> Ubiquinone-8. 2-Octaprenyl-3-methyl-5-hydroxy-6-methoxy-1,4-benzoquinone + S-Adenosyl-L-methionine <=> Ubiquinone-8 + S-Adenosyl-L-homocysteine (R05614, EC 2.1.1.64). Catalysed by 2-polyprenyl-6-hydroxyphenyl methylase / 3-demethylubiquinone-9 3-methyltransferase: ubiG.
* meso-2,3-Butanediol <=> (R)-Acetoin. meso-2,3-Butanediol + NAD+ <=> (R)-Acetoin + NADH + H+ (R10505, EC 1.1.1.-). Catalysed by meso-butanediol dehydrogenase / (S,S)-butanediol dehydrogenase / diacetyl reductase: D0851_08840.
* Dihydro-heme d1 <=> Heme d1. Dihydro-heme d1 + Acceptor <=> Heme d1 + Reduced acceptor (R12698). Catalysed by dihydro-heme d1 dehydrogenase: D0851_08730.
* UDP-glucose <=> D-Glucose 1-phosphate. UTP + D-Glucose 1-phosphate <=> Diphosphate + UDP-glucose (R00289, EC 2.7.7.9). Catalysed by UTP--glucose-1-phosphate uridylyltransferase: galU (D0851_03300).
* D-Fructose <=> D-Fructose 6-phosphate. ATP + D-Fructose <=> ADP + D-Fructose 6-phosphate (R00760, EC 2.7.1.4). Catalysed by fructokinase: D0851_06975.
* (S)-3-Methyl-2-oxopentanoic acid + Enzyme N6-(lipoyl)lysine <=> [Dihydrolipoyllysine-residue (2-methylpropanoyl)transferase] S-(2-methylbutanoyl)dihydrolipoyllysine + CO2 (R04225, EC 1.2.4.4). Catalysed by 2-oxoisovalerate dehydrogenase E1 component subunit alpha: D0851_14710; 2-oxoisovalerate dehydrogenase E1 component subunit beta: D0851_14705.
* Enzyme N6-(dihydrolipoyl)lysine + NAD+ <=> Enzyme N6-(lipoyl)lysine + NADH + H+ (R07618, EC 1.8.1.4). Catalysed by dihydrolipoyl dehydrogenase: lpdA, D0851_10290.

Other genes on the map:
* plsX (D0851_04305): phosphate acyltransferase PlsX [K03621; EC 2.3.1.274]
* D0851_03655: acyltransferase [K12251; EC 3.5.1.53]
* D0851_08170: sterol-binding protein [K24843]

The pathway described above: Biosynthesis of secondary metabolites - Marinobacter sp. Arc7-DN-1
KEGG pathway mara01110

Modules complete in this genome:
* Valine/isoleucine biosynthesis, pyruvate => valine / 2-oxobutanoate => isoleucine (M00019)
* Cysteine biosynthesis, serine => cysteine (M00021)
* Shikimate pathway, phosphoenolpyruvate + erythrose-4P => chorismate (M00022)
* Tryptophan biosynthesis, chorismate => tryptophan (M00023)
* Histidine biosynthesis, PRPP => histidine (M00026)
* Ubiquinone biosynthesis, prokaryotes, chorismate (+ polyprenyl-PP) => ubiquinol (M00117)
* Threonine biosynthesis, aspartate => homoserine => threonine (M00018)
* Heme biosynthesis, plants and bacteria, glutamate => heme (M00121)
* Leucine biosynthesis, 2-oxoisovalerate => 2-oxoisocaproate (M00432)
* Siroheme biosynthesis, glutamyl-tRNA => siroheme (M00846)
* Ubiquinone biosynthesis, O2-independent, prokaryotes, chorismate (+ polyprenyl-PP) => ubiquinol (M00989)
